One subsystem of Empty model structure (CompBtBs/DenoisingFBA), a genome-scale metabolic model of Homo sapiens: 13 reactions and 9 genes.
The model file names no subsystems; reactions are grouped by the subsystem or pathway that their identifiers have in BiGG, VMH, KEGG or MetaCyc, so a group may be only a fragment of its pathway.

1. 3-Hydroxybutanoyl-CoA:NAD+ oxidoreductase, mitochondria, EC 1.1.1.35
   3hydroxybutanoylCoAm + NADm <-> acetoAcCoAm + Hm + NADHm  (mitochondrium)

2. mACAT_backward, EC 2.3.1.9
   acetoAcCoAm + CoAm -> 2 acetylCoAm  (mitochondrium)
   Genes: ACAT1 or (HADHA and HADHB)

3. Glutaryl-CoA dehydrogenase (mitochondria), EC 1.3.8.6, 1.3.99.7
   FADm + glutarylCoAm + Hm -> crotonylCoAm + CO2m + FADH2m  (mitochondrium)
   Genes: GCDH

4. L Tryptophanoxygen 2 3 oxidoreductase  decyclizing, EC 1.13.11.11, 1.13.11.52
   O2c + tryptophanc -> NformylLkynureninec  (cytosol)

5. N Formyl L kynurenine amidohydrolase, EC 3.5.1.9
   NformylLkynureninec + H2Oc -> Lkynureninec + formatec + Hc  (cytosol)

6. Kynureninase, EC 3.7.1.3
   Lkynureninec + H2Oc -> alaninec + anthc + Hc  (cytosol)
   Genes: KYNU

7. Kynurenine 3 monooxygenase, EC 1.14.13.9
   Lkynureninec + Hc + NADPHc + O2c -> H2Oc + 3hydroxyLkynureninec + NADPc  (cytosol)
   Genes: KMO

8. 3 Hydroxy L kynurenine hydrolase, EC 3.7.1.3
   H2Oc + 3hydroxyLkynureninec -> 3hydroxyanthranilatec + alaninec  (cytosol)
   Genes: KYNU

9. 3 hydroxyanthranilate 3 4 dioxygenase, EC 1.13.11.6
   3hydroxyanthranilatec + O2c -> cmusac + Hc  (cytosol)
   Genes: HAAO

10. Picolinic acid decarboxylase, EC 4.1.1.45
   cmusac + Hc -> 2aminomuconate6semialdehydec + CO2c  (cytosol)
   Genes: ACMSD

11. AM6SADH, EC 1.2.1.32
   2aminomuconate6semialdehydec + H2Oc + NADc <-> 2aminomuconatec + 2 Hc + NADHc  (cytosol)

12. 2-aminomuconate reductase, EC 1.5.1.-
   2aminomuconatec + H2Oc + Hc + NADPHc -> 2oxoadipatec + NADPc + NH3c  (cytosol)

13. Transport2Oxoadp
   2oxoadipatec [cytosol] + AKGm [mitochondrium] <-> 2oxoadipatem [mitochondrium] + AKGc [cytosol]
   Genes: SLC25A21

Subsystem: Tryptophan metabolism